One subsystem of 84030.0 (lanl/friendlyNets), a genome-scale metabolic model of Lacrimispora saccharolytica: 15 reactions and 24 genes.
The model file names no subsystems; reactions are grouped by the subsystem or pathway that their identifiers have in BiGG, VMH, KEGG or MetaCyc, so a group may be only a fragment of its pathway.

reaction | equation | compartment | EC | gene rule | PMID
Carbon-dioxide:ammonia ligase (ADP-forming,carbamate-phosphorylating) | H2O + 2 ATP + CO2 + NH3 -> Carbamoylphosphate + 2 ADP + Phosphate + 3 H+ | cytosol | 6.3.4.16, 6.3.4.16- | QRV20333.1 | -
L-aspartate:L-glutamine amido-ligase (AMP-forming) | L-Glutamine + H2O + ATP + L-Aspartate -> L-Asparagine + PPi + AMP + L-Glutamate + 2 H+ | cytosol | 6.3.5.4 | QRV21738.1 | -
L-Alanine:2-oxoglutarate aminotransferase | 2-Oxoglutarate + L-Alanine <-> Pyruvate + L-Glutamate | cytosol | 2.6.1.2 | QRV20633.1 | -
L-glutamine:D-fructose-6-phosphate isomerase (deaminating) | L-Glutamine + D-fructose-6-phosphate <-> L-Glutamate + D-Glucosamine phosphate | cytosol | 2.6.1.16 | QRV21161.1 | -
L-Glutamate:ammonia ligase (ADP-forming) | ATP + NH3 + L-Glutamate -> ADP + Phosphate + L-Glutamine + H+ | cytosol | 6.3.1.2 | QRV18719.1 or QRV21810.1 | -
L-Glutamine amidohydrolase | H2O + L-Glutamine -> NH3 + L-Glutamate | cytosol | 3.5.1.2, 3.5.1.38, 6.3.5.4 | QRV20741.1 or QRV21802.1 or QRV21803.1 | -
L-Glutamate:NADP+ oxidoreductase (deaminating) | H2O + NADP + L-Glutamate <-> NADPH + NH3 + 2-Oxoglutarate + H+ | cytosol | 1.4.1.3, 1.4.1.4 | QRV19153.1 or QRV21965.1 or QRV19413.1 or QRV19843.1 or QRV20752.1 or QRV20753.1 | -
L-Aspartate:2-oxoglutarate aminotransferase | 2-Oxoglutarate + L-Aspartate <-> L-Glutamate + Oxaloacetate | cytosol | 2.6.1.1 | QRV20658.1 or QRV21820.1 or QRV18250.1 or QRV18823.1 or QRV21820.1 | -
L-Glutamate:NADP+ oxidoreductase (transaminating) | NADP + 2 L-Glutamate <-> NADPH + 2-Oxoglutarate + L-Glutamine + H+ | cytosol | 1.4.1.13 | QRV20753.1 and (QRV21965.1 or QRV19413.1 or QRV19843.1 or QRV20752.1) | -
L-glutamine:D-fructose-6-phosphate isomerase (deaminating) | L-Glutamine + 6-O-phosphonato-beta-D-fructofuranose -> L-Glutamate + D-Glucosamine phosphate | cytosol | 2.6.1.16 | - | -
L-Asparagine amidohydrolase | H2O + L-Asparagine -> NH3 + L-Aspartate | cytosol | 3.5.1.1, 3.5.1.38 | QRV18739.1 | -
L-Aspartate:ammonia ligase (AMP-forming) | ATP + NH3 + L-Aspartate -> PPi + AMP + 2 H+ + L-Asparagine | cytosol | 6.3.1.1, 6.3.5.4 | QRV18832.1 | -
aspartate racemase | L-Aspartate <-> D-Aspartate | cytosol | 5.1.1.13 | QRV20624.1 | -
L-Citrulline:L-aspartate ligase (AMP-forming) | Citrulline + ATP + L-Aspartate -> PPi + AMP + 2 H+ + L-Argininosuccinate | cytosol | 6.3.4.5 | QRV20047.1 | -
2-(Nomega-L-arginino)succinate arginine-lyase (fumarate-forming) | L-Argininosuccinate <-> L-Arginine + Fumarate | cytosol | 4.3.2.1 | QRV18408.1 | -

Subsystem: Alanine, aspartate and glutamate metabolism